Thiamine metabolism in Escherichia coli O104 H4 str H112180283
Subsystem of AGORA2 Escherichia coli O104 H4 str H112180283, a genome-scale metabolic model of Escherichia coli O104 H4 str H112180283, version 2.01. It holds 14 reactions and 15 genes.

reaction | equation | compartment | EC | gene rule | PMID
4-amino-5-hydroxymethyl-2-methylpyrimidine synthetase | 5-amino-1-(5-phospho-D-ribosyl)imidazole + H2O => 4-Amino-5-hydroxymethyl-2-methylpyrimidine + glycolaldehyde + 0.5 O2 + phosphate | cytosol | - | Escherichia_coli_O104_H4_str_H112180283__.RAST.CDS.348 | -
hydroxymethylpyrimidine kinase (ATP) | 4-Amino-5-hydroxymethyl-2-methylpyrimidine + ATP => 4-Amino-2-methyl-5-phosphomethylpyrimidine + ADP + H+ | cytosol | 2.7.1.49 | Escherichia_coli_O104_H4_str_H112180283__.RAST.CDS.2714 | -
phosphomethylpyrimidine kinase | 4-Amino-2-methyl-5-phosphomethylpyrimidine + ATP => 2-Methyl-4-amino-5-hydroxymethylpyrimidine diphosphate + ADP | cytosol | 2.7.4.7 | 1038927.7.4238_18.peg | -
thiamine-phosphate diphosphorylase | 2-Methyl-4-amino-5-hydroxymethylpyrimidine diphosphate + 4-Methyl-5-(2-phosphoethyl)-thiazole + H+ => Diphosphate + Thiamin monophosphate | cytosol | 2.5.1.3 | Escherichia_coli_O104_H4_str_H112180283__.RAST.CDS.347 | -
Thiamin Phosphatase | H2O + Thiamin monophosphate => phosphate + Thiamin | cytosol | 3.1.3.1, 3.1.3.100, 3.1.3.2 | - | -
thiamine kinase | ATP + Thiamin => ADP + H+ + Thiamin monophosphate | cytosol | 2.7.1.89 | Escherichia_coli_O104_H4_str_H112180283__.RAST.CDS.4110 | -
thiamine-phosphate kinase | ATP + Thiamin monophosphate => ADP + Thiamine diphosphate | cytosol | 2.7.4.16 | Escherichia_coli_O104_H4_str_H112180283__.RAST.CDS.5072 | -
Thiamine-phosphate diphosphorylase | 2-Methyl-4-amino-5-hydroxymethylpyrimidine diphosphate + 4-Methyl-5-[2-(phosphonooxy)ethyl]-1,3-thiazole-2-carboxylate + 2 H+ <=> CO2 + Diphosphate + Thiamin monophosphate | cytosol | - | 1038927.7.224_5.peg | -
4-amino-2-methyl-5-phosphomethylpyrimidine synthetase | 5-amino-1-(5-phospho-D-ribosyl)imidazole + H2O + NAD+ => 4-Amino-2-methyl-5-phosphomethylpyrimidine + 2 Formate + 3 H+ + NADH | cytosol | - | - | -
4-amino-2-methyl-5-phosphomethylpyrimidine synthetase | 5-amino-1-(5-phospho-D-ribosyl)imidazole + S-Adenosyl-L-methionine => 4-Amino-2-methyl-5-phosphomethylpyrimidine + carbon monoxide + 5-Deoxyadenosine + Formate + 2 H+ + L-methionine | cytosol | - | 1038927.7.223_16.peg | -
hydroxyethylthiazole kinase | 4-Methyl-5-(2-hydroxyethyl)-thiazole + ATP => 4-Methyl-5-(2-phosphoethyl)-thiazole + ADP + H+ | cytosol | 2.7.1.50 | Escherichia_coli_O104_H4_str_H112180283__.RAST.CDS.2715 | -
tRNA uracil 4-sulfurtransferase | Adenylyl-[ThiS protein] + S-sulfanylcysteine-[IscS protein] + NADPH <=> AMP + HS-[IscS protein] + NADP+ + Thiocarboxy-[ThiS protein] | cytosol | - | 1038927.7.4529_21.peg | -
Thiazole synthase | 1-deoxy-D-xylulose 5-phosphate + Iminoglycine + Thiocarboxy-[ThiS protein] <=> 2-[(2R,5Z)-2-Carboxy-4-methylthiazol-5(2H)-ylidene]ethyl phosphate + 2 H2O + H+ + [ThiS protein] | cytosol | - | 1038927.7.227.peg | -
thiazole phosphate synthesis | ATP + L-cysteine + 1-deoxy-D-xylulose 5-phosphate + L-tyrosine => 4-Hydroxy-benzyl alcohol + 4-Methyl-5-(2-phosphoethyl)-thiazole + L-alanine + AMP + CO2 + H2O + H+ + Diphosphate | cytosol | - | unknown genes and Escherichia_coli_O104_H4_str_H112180283__.RAST.CDS.346 and Escherichia_coli_O104_H4_str_H112180283__.RAST.CDS.379 and (Escherichia_coli_O104_H4_str_H112180283__.RAST.CDS.380 or Escherichia_coli_O104_H4_str_H112180283__.RAST.CDS.345) | -